Listeria_monocytogenes_4a_L99 (opencobra/cobratoolbox): genome-scale metabolic model of Listeria monocytogenes
File Listeria_monocytogenes_4a_L99.mat in the GitHub repository opencobra/cobratoolbox.

The model has 1295 reactions, 1090 metabolites and 803 genes. Metabolites by compartment: cytosol 955, extracellular space 135.

Subsystems (reactions, genes):
- Glycerophospholipid metabolism: 164, 19
- Exchange/demand reaction: 150, 110
- Transport, extracellular: 147, 154
- Fatty acid synthesis: 143, 10
- Cell wall biosynthesis: 63, 32
- Nucleotide interconversion: 53, 25
- Vitamin B12 metabolism: 35, 22
- Valine, leucine, and isoleucine metabolism: 33, 18
- Glycolysis/gluconeogenesis: 31, 37
- Folate metabolism: 26, 14
- Pyrimidine synthesis: 25, 15
- Arginine and proline metabolism: 21, 16
- Methionine and cysteine metabolism: 19, 13
- Ubiquinone and other terpenoid-quinone biosynthesis: 19, 9
- Glycine, serine, alanine, and threonine metabolism: 19, 19
- Peptide metabolism: 18, 2
- Starch and sucrose metabolism: 17, 17
- Pyruvate metabolism: 16, 25
- NAD metabolism: 16, 12
- Pentose phosphate pathway: 16, 28
- Citric acid cycle: 12, 6
- Purine synthesis: 11, 12
- Aminosugar metabolism: 11, 18
- Histidine metabolism: 11, 13
- Phenylalanine metabolism: 11, 13
- Pyrimidine catabolism: 11, 5
- CoA synthesis: 10, 10
- Reactions with no subsystem: 10, 24
- Terpenoid backbone biosynthesis: 10, 10
- Heme synthesis: 10, 11
- Inositol phosphate metabolism: 9, 6
- Tryptophan metabolism: 9, 8
- Alanine and aspartate metabolism: 9, 12
- Purine catabolism: 8, 7
- Fatty acid oxidation: 8, 4
- Lysine metabolism: 8, 7
- Fructose and mannose metabolism: 8, 10
- Urea cycle: 7, 4
- Vitamin B2 metabolism: 7, 11
- Galactose metabolism: 7, 6
- Glutamate metabolism: 6, 8
- Glyoxylate and dicarboxylate metabolism: 6, 4
- Propanoate metabolism: 5, 9
- Butanoate metabolism: 5, 3
- Cholesterol metabolism: 5, 6
- Squalene and cholesterol synthesis: 5, 5
- Vitamin B6 metabolism: 4, 5
- Nucleotide salvage pathway: 4, 4
- Glutathione metabolism: 4, 5
- Thiamine metabolism: 4, 7
- Pentose and glucuronate interconversions: 3, 3
- Tyrosine metabolism: 3, 3
- ROS detoxification: 3, 4
- Unassigned: 3, 3
- Biotin metabolism: 2, 3
- tRNA Charging: 2, 2
- Benzoate degradation: 1, 1
- beta-Alanine metabolism: 1, 1
- Aminobenzoate degradation: 1, 1
- Lipopolysaccharide biosynthesis: 1, 1
- Tetrahydrobiopterin metabolism: 1, 1
- Miscellaneous: 1, 0
- Biosynthesis of siderophore group nonribosomal peptides: 1, 1
- Oxidative phosphorylation: 1, 1
- Lipoate metabolism: 1, 2
- Naphthalene degradation: 1, 1
- Plant polysaccharide degradation: 1, 1
- Others: 1, 1
- Sulfur metabolism: 1, 3

Biomass reaction biomass205: 0.0079397 10-Formyltetrahydrofolate + 0.0079397 2-Demethylmenaquinone 8 + 0.0079397 5-Methyltetrahydrofolate + 0.0079397 acyl carrier protein + 0.0018061 Peptidoglycan polymer (n subunits) + 0.0079397 Adenosylcobalamin + 0.0018061 Anteisoheptadecanoyllipoteichoic acid (n=24), linked, unsubstituted + 0.0018061 Anteisoheptadecanoyllipoteichoic acid (n=24), linked, N-acetyl-D-glucosamine + 0.0018061 Anteisoheptadecanoyllipoteichoic acid (n=24), linked, D-alanine substituted + 0.0018061 Anteisoheptadecanoyllipoteichoic acid (n=24), linked, glucose substituted + 0.26756 L-alanine + 0.0079397 S-Adenosyl-L-methionine + 0.1934 L-argininium(1+) + 0.14833 L-asparagine + 0.14833 L-aspartate(1-) + 41.2914 ATP + 0.0079397 calcium(2+) + 0.0079397 Chloride + 0.0085871 cardiolipin (tetraoctadecanoyl, n-C18:0) + 0.0085871 cardiolipin (14-methyl-hexadecanoyl, anteiso-C17) + 0.0085871 cardiolipin (15-methyl-hexadecanoyl, iso-C17) + 0.0079397 Coenzyme A + 0.0079397 Co2+ + 0.026124 CTP + 0.0079397 Cu2+ + 0.056954 L-cysteine + 0.013437 dATP + 0.013437 dCTP + 0.013437 dGTP + DNA replication + 0.013437 dTTP + 0.0079397 Flavin adenine dinucleotide oxidized + 0.0079397 Fe2+ + 0.0079397 Fe3+ + 0.26101 L-glutamine + 0.26101 L-glutamate(1-) + 0.40933 Glycine + 0.0018061 glycerol teichoic acid (n=45), linked, unsubstituted + 0.0018061 glycerol teichoic acid (n=45), linked, D-ala substituted + 0.0018061 glycerol teichoic acid (n=45), linked, glucose substituted + 0.0079397 Reduced glutathione + 0.042403 GTP + 37.16 Water + 0.081948 L-histidine + 0.0018061 Isoheptadecanoyllipoteichoic acid (n=24), linked, unsubstituted + 0.0018061 Isoheptadecanoyllipoteichoic acid (n=24), linked, N-acetyl-D-glucosamine + 0.0018061 Isoheptadecanoyllipoteichoic acid (n=24), linked, D-alanine substituted + 0.0018061 Isoheptadecanoyllipoteichoic acid (n=24), linked, glucose substituted + 0.27043 L-isoleucine + 0.0079397 potassium + 0.34746 L-leucine + 0.3237 L-lysinium(1+) + 0.1135 L-methionine + 0.0079397 magnesium + 0.0079397 Mn2+ + 0.0079397 Menaquinone 8 + 0.0079397 Nicotinamide adenine dinucleotide + 0.0079397 Nicotinamide adenine dinucleotide phosphate + 0.0085871 phosphatidylethanolamine (dioctadecanoyl, n-C18:0) + 0.0085871 Phosphatidylethanolamine (14-methyl-hexadecanoyl, anteiso-C17) + 0.0085871 Phosphatidylethanolamine (15-methyl-hexadecanoyl, iso-C17) + 0.0085871 Phosphatidylglycerol (dioctadecanoyl, n-C18:0) + 0.0085871 Phosphatidylglycerol (14-methyl-hexadecanoyl, anteiso-C17) + 0.0085871 Phosphatidylglycerol (15-methyl-hexadecanoyl, iso-C17) + 0.17619 L-phenylalanine + 0.0079397 Protoheme + 0.16103 L-proline + Protein biosynthesis + 0.0079397 Putrescine + 0.0079397 Pyridoxal 5-phosphate + 0.0079397 Ubiquinone-8 + 0.0079397 Riboflavin + RNA transcription + 0.21675 L-serine + 0.0079397 Siroheme + 0.0079397 sulfate + 0.0079397 Spermidine + 0.0018061 Stearoyllipoteichoic acid (n=24), linked, unsubstituted + 0.0018061 Stearoyllipoteichoic acid (n=24), linked, N-acetyl-D-glucosamine + 0.0018061 Stearoyllipoteichoic acid (n=24), linked, D-alanine substituted + 0.0018061 Stearoyllipoteichoic acid (n=24), linked, glucose substituted + 0.0018061 minor teichoic acid (acetylgalactosamine glucose phosphate, n=30) + 0.0079397 5,6,7,8-Tetrahydrofolate + 0.0079397 Thiamine diphosphate + 0.18684 L-threonine + 0.054496 L-tryptophan + 0.11104 L-tyrosine + 0.0018061 Undecaprenyl diphosphate + 0.028225 UTP + 0.30772 L-valine + 0.0079397 Zinc => 0.0072242 Peptidoglycan polymer (n-1 subunits) + 41.257 ADP + 0.0079397 apoprotein + Produced biomass + 0.0079397 Cobinamide + 0.0079397 5,6-Dimethylbenzimidazole + 41.257 proton + 41.2491 hydrogenphosphate + 0.18489 Diphosphate